Cardiolipin Biosynthesis CL(a-13:0/a-13:0/a-25:0/i-14:0)[rac] (SMP0588860)

Organism: Rattus norvegicus
Category: Metabolite Pathway / Metabolic
Propagated by homology from SMP0356254

Summary:
Cardiolipin (CL) is an important component of the inner mitochondrial membrane where it constitutes about 20% of the total lipid composition. It is essential for the optimal function of numerous enzymes that are involved in mitochondrial energy metabolism (Wikipedia). Cardiolipin biosynthesis occurs mainly in the mitochondria, but there also exists an alternative synthesis route for CDP-diacylglycerol that takes place in the endoplasmic reticulum. This second route may supplement this pathway. All membrane-localized enzymes are coloured dark green in the image. First, dihydroxyacetone phosphate (or glycerone phosphate) from glycolysis is used by the cytosolic enzyme glycerol-3-phosphate dehydrogenase [NAD(+)] to synthesize sn-glycerol 3-phosphate. Second, the mitochondrial outer membrane enzyme glycerol-3-phosphate acyltransferase esterifies an acyl-group to the sn-1 position of sn-glycerol 3-phosphate to form 1-acyl-sn-glycerol 3-phosphate (lysophosphatidic acid or LPA). Third, the enzyme 1-acyl-sn-glycerol-3-phosphate acyltransferase converts LPA into phosphatidic acid (PA or 1,2-diacyl-sn-glycerol 3-phosphate) by esterifying an acyl-group to the sn-2 position of the glycerol backbone. PA is then transferred to the inner mitochondrial membrane to continue cardiolipin synthesis. Fourth, magnesium-dependent phosphatidate cytidylyltransferase catalyzes the conversion of PA into CDP-diacylglycerol. Fifth, CDP-diacylglycerol--glycerol-3-phosphate 3-phosphatidyltransferase synthesizes phosphatidylglycerophosphate (PGP). Sixth, phosphatidylglycerophosphatase and protein-tyrosine phosphatase dephosphorylates PGP to form phosphatidylglycerol (PG). Last, cardiolipin synthase catalyzes the synthesis of cardiolipin by transferring a phosphatidyl group from a second CDP-diacylglycerol to PG. It requires a divalent metal cation cofactor.

References:
PMID 15057822, PMID 22673903, PMID 15489334, PMID 15632090